One subsystem of Path2Models BMID000000140995, a genome-scale metabolic model of Caldicellulosiruptor bescii (strain ATCC BAA-1888 / DSM 6725 / Z-1320): 4 reactions and 3 genes.
The model assigns no subsystems; reactions are grouped by the KEGG pathway of their KEGG reaction, so a group may be only a fragment of its pathway. Arrows are two-way because the pipeline did not curate directions.

1. R07764, EC 4.2.1.134
   H2O + (2E)-Octadecenoyl-[acp] <-> 3-Hydroxyoctadecanoyl-[acp]  (intracellular)
   Genes: fabZ

2. R07763, EC 1.1.1.100
   H(+) + 3-Oxostearoyl-[acp] + NADPH <-> 3-Hydroxyoctadecanoyl-[acp] + NADP(+)  (intracellular)
   Genes: fabG

3. R07759, EC 1.1.1.-, 1.1.1.211, 1.1.1.330
   H(+) + 3-oxooctadecanoyl-CoA(4-) + NADPH <-> 3-hydroxyoctadecanoyl-CoA(4-) + NADP(+)  (intracellular)
   Genes: fabG

4. R07762, EC 2.3.1.179, 2.3.1.199, 2.3.1.41
   CO(2) + 3-Oxostearoyl-[acp] + holo-[acyl-carrier protein] <-> carboxyacetyl-[acyl-carrier protein] + palmitoyl-[acyl-carrier protein]  (intracellular)
   Genes: fabF

Genes: fabZ, fabF, fabG

Subsystem: Biosynthesis of unsaturated fatty acids